One subsystem of Path2Models BMID000000142039, a genome-scale metabolic model of Renibacterium salmoninarum (strain ATCC 33209 / DSM 20767 / JCM 11484 / NBRC 15589 / NCIMB 2235): 1 reaction and 6 genes.
The model assigns no subsystems; reactions are grouped by the KEGG pathway of their KEGG reaction, so a group may be only a fragment of its pathway. Arrows are two-way because the pipeline did not curate directions.

1. retinyl-palmitate palmitohydrolase, EC 3.1.1.-, 3.1.1.1, 3.1.1.13, 3.1.1.21, 3.1.1.3, 3.1.1.64
   H2O + all-trans-retinyl palmitate <-> H(+) + palmitate + all-trans-retinol  (intracellular)
   Genes: MetaCyc_GHX1_1934_MONOMER or MetaCyc_GHX1_1935_MONOMER or MetaCyc_GHX1_2076_MONOMER or MetaCyc_GHX1_2077_MONOMER or MetaCyc_GHX1_844_MONOMER or MetaCyc_GHX1_2516_MONOMER
   KEGG R02368

Subsystem: Retinol metabolism